Fatty acid synthesis in Escherichia coli MS 198 1
Subsystem of AGORA2 Escherichia coli MS 198 1, a genome-scale metabolic model of Escherichia coli MS 198 1, version 2.01. It holds 132 reactions and 14 genes.

1. 10-methyl-trans-undec-2-enoyl-ACPNAD+ oxidoreductase (A-specific) (EAR10M11x), EC 1.3.1.9
   10-methyl-trans-undec-2-enoyl-ACP + proton + Nicotinamide adenine dinucleotide - reduced → 10-methyl-undecanoyl-ACP + Nicotinamide adenine dinucleotide  (cytosol)
   Genes: HMPREF9552_RS18050

2. 10-methyl-undecanoyl-ACPmalonyl-[acyl-carrier-protein] C-acyltransferase (decarboxylating) (3OAS10M11), EC 2.3.1.41
   10-methyl-undecanoyl-ACP + proton + Malonyl-[acyl-carrier protein] → 12-methyl-3-oxo-tridecanoyl-ACP + acyl carrier protein + Carbon dioxide  (cytosol)
   Genes: HMPREF9552_RS08760 and HMPREF9552_RS08780

3. 12-methyl-3-oxo-tridecanoyl-ACPNADP+ oxidoreductase (3OAR12M13), EC 1.1.1.100
   12-methyl-3-oxo-tridecanoyl-ACP + proton + Nicotinamide adenine dinucleotide phosphate - reduced ⇌ 12-methyl-3-hydroxy-tridecanoyl-ACP + Nicotinamide adenine dinucleotide phosphate  (cytosol)
   Genes: HMPREF9552_RS08770 or HMPREF9552_RS20345

4. Fatty-acyl-ACP synthase (n-C14:0ACP), reversed (FAS140ACPrev)
   acyl carrier protein + Carbon dioxide + Water + Myristoyl-ACP (n-C14:0ACP) + 2 Nicotinamide adenine dinucleotide phosphate → Dodecanoyl-ACP (n-C12:0ACP) + 3 proton + Malonyl-[acyl-carrier protein] + 2 Nicotinamide adenine dinucleotide phosphate - reduced  (cytosol)

5. 3-oxoacyl-[acyl-carrier-protein] synthase (n-C14:0) (3OAS140), EC 2.3.1.41
   Dodecanoyl-ACP (n-C12:0ACP) + proton + Malonyl-[acyl-carrier protein] → 3-Oxotetradecanoyl-[acyl-carrier protein] + acyl carrier protein + Carbon dioxide  (cytosol)
   Genes: (HMPREF9552_RS08780 and HMPREF9552_RS08760) or HMPREF9552_RS19345

6. 3-oxoacyl-[acyl-carrier-protein] reductase (n-C14:0) (3OAR140), EC 1.1.1.100
   3-Oxotetradecanoyl-[acyl-carrier protein] + proton + Nicotinamide adenine dinucleotide phosphate - reduced ⇌ (R)-3-Hydroxytetradecanoyl-[acyl-carrier protein] + Nicotinamide adenine dinucleotide phosphate  (cytosol)
   Genes: HMPREF9552_RS08770 or HMPREF9552_RS20345

7. 3-hydroxyacyl-[acyl-carrier-protein] dehydratase (n-C14:0) (3HAD140), EC 4.2.1.59
   (R)-3-Hydroxytetradecanoyl-[acyl-carrier protein] → Water + trans-Tetradec-2-enoyl-[acyl-carrier protein]  (cytosol)

8. enoyl-[acyl-carrier-protein] reductase (NADH) (n-C14:0) (EAR140x), EC 1.3.1.9
   proton + Nicotinamide adenine dinucleotide - reduced + trans-Tetradec-2-enoyl-[acyl-carrier protein] → Myristoyl-ACP (n-C14:0ACP) + Nicotinamide adenine dinucleotide  (cytosol)
   Genes: HMPREF9552_RS18050

9. 3-oxoacyl-[acyl-carrier-protein] synthase (n-C16:0) (3OAS160), EC 2.3.1.41
   proton + Malonyl-[acyl-carrier protein] + Myristoyl-ACP (n-C14:0ACP) → 3-Oxohexadecanoyl-[acyl-carrier protein] + acyl carrier protein + Carbon dioxide  (cytosol)
   Genes: (HMPREF9552_RS08760 and HMPREF9552_RS08780) or HMPREF9552_RS19345

10. 3-oxoacyl-[acyl-carrier-protein] reductase (n-C16:0) (3OAR160), EC 1.1.1.100
   3-Oxohexadecanoyl-[acyl-carrier protein] + proton + Nicotinamide adenine dinucleotide phosphate - reduced ⇌ R-3-hydroxypalmitoyl-[acyl-carrier protein] + Nicotinamide adenine dinucleotide phosphate  (cytosol)
   Genes: HMPREF9552_RS08770 or HMPREF9552_RS20345

11. 3-hydroxyacyl-[acyl-carrier-protein] dehydratase (n-C16:0) (3HAD160), EC 4.2.1.59
   R-3-hydroxypalmitoyl-[acyl-carrier protein] → Water + trans-Hexadec-2-enoyl-[acyl-carrier protein]  (cytosol)

12. enoyl-[acyl-carrier-protein] reductase (NADH) (n-C16:0) (EAR160x), EC 1.3.1.9
   proton + Nicotinamide adenine dinucleotide - reduced + trans-Hexadec-2-enoyl-[acyl-carrier protein] → Nicotinamide adenine dinucleotide + Palmitoyl-ACP (n-C16:0ACP)  (cytosol)
   Genes: HMPREF9552_RS18050

13. 3-oxoacyl-[acyl-carrier-protein] synthase (n-C18:0) (3OAS180), EC 2.3.1.41
   proton + Malonyl-[acyl-carrier protein] + Palmitoyl-ACP (n-C16:0ACP) → 3-Oxooctadecanoyl-[acyl-carrier protein] + acyl carrier protein + Carbon dioxide  (cytosol)
   Genes: HMPREF9552_RS08760 and HMPREF9552_RS08780

14. 3-oxoacyl-[acyl-carrier-protein] reductase (n-C18:0) (3OAR180), EC 1.1.1.100
   3-Oxooctadecanoyl-[acyl-carrier protein] + proton + Nicotinamide adenine dinucleotide phosphate - reduced ⇌ (R)-3-Hydroxyoctadecanoyl-[acyl-carrier protein] + Nicotinamide adenine dinucleotide phosphate  (cytosol)
   Genes: HMPREF9552_RS08770 or HMPREF9552_RS20345

15. 3-hydroxyacyl-[acyl-carrier-protein] dehydratase (n-C18:0) (3HAD180), EC 4.2.1.59
   (R)-3-Hydroxyoctadecanoyl-[acyl-carrier protein] → Water + trans-octadec-2-enoyl-[acyl-carrier protein]  (cytosol)

16. enoyl-[acyl-carrier-protein] reductase (NADH) (n-C18:0) (EAR180x), EC 1.3.1.9
   proton + Nicotinamide adenine dinucleotide - reduced + trans-octadec-2-enoyl-[acyl-carrier protein] → Nicotinamide adenine dinucleotide + Octadecanoyl-ACP (n-C18:0ACP)  (cytosol)
   Genes: HMPREF9552_RS18050

17. 3-oxoacyl-[acyl-carrier-protein] synthase (n-C10:0) (3OAS100), EC 2.3.1.41
   proton + Malonyl-[acyl-carrier protein] + Octanoyl-ACP (n-C8:0ACP) → 3-Oxodecanoyl-[acyl-carrier protein] + acyl carrier protein + Carbon dioxide  (cytosol)
   Genes: (HMPREF9552_RS08760 and HMPREF9552_RS08780) or HMPREF9552_RS19345

18. 3-oxoacyl-[acyl-carrier-protein] reductase (n-C10:0) (3OAR100), EC 1.1.1.100
   3-Oxodecanoyl-[acyl-carrier protein] + proton + Nicotinamide adenine dinucleotide phosphate - reduced ⇌ (R)-3-Hydroxydecanoyl-[acyl-carrier protein] + Nicotinamide adenine dinucleotide phosphate  (cytosol)
   Genes: HMPREF9552_RS20345 or HMPREF9552_RS08770

19. 3-hydroxyacyl-[acyl-carrier-protein] dehydratase (n-C10:0) (3HAD100), EC 4.2.1.59
   (R)-3-Hydroxydecanoyl-[acyl-carrier protein] → Water + trans-Dec-2-enoyl-[acyl-carrier protein]  (cytosol)

20. enoyl-[acyl-carrier-protein] reductase (NADH) (n-C10:0) (EAR100x), EC 1.3.1.9
   proton + Nicotinamide adenine dinucleotide - reduced + trans-Dec-2-enoyl-[acyl-carrier protein] → Decanoyl-ACP (n-C10:0ACP) + Nicotinamide adenine dinucleotide  (cytosol)
   Genes: HMPREF9552_RS18050

21. 3-oxoacyl-[acyl-carrier-protein] synthase (n-C12:0) (3OAS120), EC 2.3.1.41
   Decanoyl-ACP (n-C10:0ACP) + proton + Malonyl-[acyl-carrier protein] → 3-Oxododecanoyl-[acyl-carrier protein] + acyl carrier protein + Carbon dioxide  (cytosol)
   Genes: (HMPREF9552_RS08780 and HMPREF9552_RS08760) or HMPREF9552_RS19345

22. 3-oxoacyl-[acyl-carrier-protein] reductase (n-C12:0) (3OAR120), EC 1.1.1.100
   3-Oxododecanoyl-[acyl-carrier protein] + proton + Nicotinamide adenine dinucleotide phosphate - reduced ⇌ (R)-3-Hydroxydodecanoyl-[acyl-carrier protein] + Nicotinamide adenine dinucleotide phosphate  (cytosol)
   Genes: HMPREF9552_RS20345 or HMPREF9552_RS08770

23. 3-hydroxyacyl-[acyl-carrier-protein] dehydratase (n-C12:0) (3HAD120), EC 4.2.1.59
   (R)-3-Hydroxydodecanoyl-[acyl-carrier protein] → Water + trans-Dodec-2-enoyl-[acyl-carrier protein]  (cytosol)

24. enoyl-[acyl-carrier-protein] reductase (NADH) (n-C12:0) (EAR120x), EC 1.3.1.9
   proton + Nicotinamide adenine dinucleotide - reduced + trans-Dodec-2-enoyl-[acyl-carrier protein] → Dodecanoyl-ACP (n-C12:0ACP) + Nicotinamide adenine dinucleotide  (cytosol)
   Genes: HMPREF9552_RS18050

25. 10-methyl-dodecanoyl-ACPmalonyl-[acyl-carrier-protein] C-acyltransferase (decarboxylating) (3OAS10M12), EC 2.3.1.41
   10-methyl-dodecanoyl-ACP + proton + Malonyl-[acyl-carrier protein] → 12-methyl-3-oxo-tetra-decanoyl-ACP + acyl carrier protein + Carbon dioxide  (cytosol)
   Genes: HMPREF9552_RS08760 and HMPREF9552_RS08780

26. 12-methyl-3-oxo-tetra-decanoyl-ACPNADP+ oxidoreductase (3OAR12M14), EC 1.1.1.100
   12-methyl-3-oxo-tetra-decanoyl-ACP + proton + Nicotinamide adenine dinucleotide phosphate - reduced ⇌ 12-methyl-3-hydroxy-tetra-decanoyl-ACP + Nicotinamide adenine dinucleotide phosphate  (cytosol)
   Genes: HMPREF9552_RS20345 or HMPREF9552_RS08770

27. 12-methyl-3-hydroxy-tetra-decanoyl-ACP hydro-lyase (3HAD12M14), EC 4.2.1.59
   12-methyl-3-hydroxy-tetra-decanoyl-ACP → 12-methyl-trans-tetra-dec-2-enoyl-ACP + Water  (cytosol)

28. 12-methyl-trans-tetra-dec-2-enoyl-ACPNAD+ oxidoreductase (A-specific) (EAR12M14x), EC 1.3.1.9
   12-methyl-trans-tetra-dec-2-enoyl-ACP + proton + Nicotinamide adenine dinucleotide - reduced → 12-methyl-tetra-decanoyl-ACP + Nicotinamide adenine dinucleotide  (cytosol)
   Genes: HMPREF9552_RS18050

29. 12-methyl-tetra-decanoyl-ACPmalonyl-[acyl-carrier-protein] C-acyltransferase (decarboxylating) (3OAS12M14), EC 2.3.1.41
   12-methyl-tetra-decanoyl-ACP + proton + Malonyl-[acyl-carrier protein] → 14-methyl-3-oxo-hexa-decanoyl-ACP + acyl carrier protein + Carbon dioxide  (cytosol)
   Genes: HMPREF9552_RS08780 and HMPREF9552_RS08760

30. 14-methyl-3-oxo-hexa-decanoyl-ACPNADP+ oxidoreductase (3OAR14M16), EC 1.1.1.100
   14-methyl-3-oxo-hexa-decanoyl-ACP + proton + Nicotinamide adenine dinucleotide phosphate - reduced ⇌ 14-methyl-3-hydroxy-hexa-decanoyl-ACP + Nicotinamide adenine dinucleotide phosphate  (cytosol)
   Genes: HMPREF9552_RS20345 or HMPREF9552_RS08770

31. 14-methyl-3-hydroxy-hexa-decanoyl-ACP hydro-lyase (3HAD14M16), EC 4.2.1.59
   14-methyl-3-hydroxy-hexa-decanoyl-ACP → 14-methyl-trans-hexa-dec-2-enoyl-ACP + Water  (cytosol)

32. 14-methyl-trans-hexa-dec-2-enoyl-ACPNAD+ oxidoreductase (A-specific) (EAR14M16x), EC 1.3.1.9
   14-methyl-trans-hexa-dec-2-enoyl-ACP + proton + Nicotinamide adenine dinucleotide - reduced → 14-methyl-hexa-decanoyl-ACP + Nicotinamide adenine dinucleotide  (cytosol)
   Genes: HMPREF9552_RS18050

33. 11-methyl-dodecanoyl-ACPmalonyl-[acyl-carrier-protein] C-acyltransferase (decarboxylating) (3OAS11M12), EC 2.3.1.41
   11-methyl-dodecanoyl-ACP + proton + Malonyl-[acyl-carrier protein] → 13-methyl-3-oxo-tetra-decanoyl-ACP + acyl carrier protein + Carbon dioxide  (cytosol)
   Genes: HMPREF9552_RS08780 and HMPREF9552_RS08760

34. 13-methyl-3-oxo-tetra-decanoyl-ACPNADP+ oxidoreductase (3OAR13M14), EC 1.1.1.100
   13-methyl-3-oxo-tetra-decanoyl-ACP + proton + Nicotinamide adenine dinucleotide phosphate - reduced ⇌ 13-methyl-3-hydroxy-tetra-decanoyl-ACP + Nicotinamide adenine dinucleotide phosphate  (cytosol)
   Genes: HMPREF9552_RS08770 or HMPREF9552_RS20345

35. 13-methyl-3-hydroxy-tetra-decanoyl-ACP hydro-lyase (3HAD13M14), EC 4.2.1.59
   13-methyl-3-hydroxy-tetra-decanoyl-ACP → 13-methyl-trans-tetra-dec-2-enoyl-ACP + Water  (cytosol)

36. 13-methyl-trans-tetra-dec-2-enoyl-ACPNAD+ oxidoreductase (A-specific) (EAR13M14x), EC 1.3.1.9
   13-methyl-trans-tetra-dec-2-enoyl-ACP + proton + Nicotinamide adenine dinucleotide - reduced → 13-methyl-tetra-decanoyl-ACP + Nicotinamide adenine dinucleotide  (cytosol)
   Genes: HMPREF9552_RS18050

37. 13-methyl-tetra-decanoyl-ACPmalonyl-[acyl-carrier-protein] C-acyltransferase (decarboxylating) (3OAS13M14), EC 2.3.1.41
   13-methyl-tetra-decanoyl-ACP + proton + Malonyl-[acyl-carrier protein] → 15-methyl-3-oxo-hexa-decanoyl-ACP + acyl carrier protein + Carbon dioxide  (cytosol)
   Genes: HMPREF9552_RS08760 and HMPREF9552_RS08780

38. 15-methyl-3-oxo-hexa-decanoyl-ACPNADP+ oxidoreductase (3OAR15M16), EC 1.1.1.100
   15-methyl-3-oxo-hexa-decanoyl-ACP + proton + Nicotinamide adenine dinucleotide phosphate - reduced ⇌ 15-methyl-3-hydroxy-hexa-decanoyl-ACP + Nicotinamide adenine dinucleotide phosphate  (cytosol)
   Genes: HMPREF9552_RS08770 or HMPREF9552_RS20345

39. 15-methyl-3-hydroxy-hexa-decanoyl-ACP hydro-lyase (3HAD15M16), EC 4.2.1.59
   15-methyl-3-hydroxy-hexa-decanoyl-ACP → 15-methyl-trans-hexa-dec-2-enoyl-ACP + Water  (cytosol)

40. 15-methyl-trans-hexa-dec-2-enoyl-ACPNAD+ oxidoreductase (A-specific) (EAR15M16x), EC 1.3.1.9
   15-methyl-trans-hexa-dec-2-enoyl-ACP + proton + Nicotinamide adenine dinucleotide - reduced → 15-methyl-hexa-decanoyl-ACP + Nicotinamide adenine dinucleotide  (cytosol)
   Genes: HMPREF9552_RS18050

41. 12-methyl-tridecanoyl-ACPmalonyl-[acyl-carrier-protein] C-acyltransferase (decarboxylating) (3OAS12M13), EC 2.3.1.41
   12-methyl-tridecanoyl-ACP + proton + Malonyl-[acyl-carrier protein] → 14-methyl-3-oxo-pentadecanoyl-ACP + acyl carrier protein + Carbon dioxide  (cytosol)
   Genes: HMPREF9552_RS08780 and HMPREF9552_RS08760

42. 14-methyl-3-oxo-pentadecanoyl-ACPNADP+ oxidoreductase (3OAR14M15), EC 1.1.1.100
   14-methyl-3-oxo-pentadecanoyl-ACP + proton + Nicotinamide adenine dinucleotide phosphate - reduced ⇌ 14-methyl-3-hydroxy-pentadecanoyl-ACP + Nicotinamide adenine dinucleotide phosphate  (cytosol)
   Genes: HMPREF9552_RS20345 or HMPREF9552_RS08770

43. 2-methylpropionyl-ACPmalonyl-[acyl-carrier-protein] C-acyltransferase (decarboxylating) (3OAS2M3), EC 2.3.1.41
   2-methylpropionyl-ACP,isobutyryl-ACP + proton + Malonyl-[acyl-carrier protein] → 4-methyl-3-oxo-pentanoyl-ACP + acyl carrier protein + Carbon dioxide  (cytosol)
   Genes: HMPREF9552_RS08760 and HMPREF9552_RS08780

44. 4-methyl-3-oxo-pentanoyl-ACPNADP+ oxidoreductase (3OAR4M5), EC 1.1.1.100
   4-methyl-3-oxo-pentanoyl-ACP + proton + Nicotinamide adenine dinucleotide phosphate - reduced ⇌ 4-methyl-3-hydroxy-pentanoyl-ACP + Nicotinamide adenine dinucleotide phosphate  (cytosol)
   Genes: HMPREF9552_RS20345 or HMPREF9552_RS08770

45. 3-methylbutanoyl-ACPmalonyl-[acyl-carrier-protein] C-acyltransferase (decarboxylating) (3OAS3M4), EC 2.3.1.41
   3-methylbutanoyl-ACP,isovaleryl-ACP + proton + Malonyl-[acyl-carrier protein] → 5-methyl-3-oxo-hexanoyl-ACP + acyl carrier protein + Carbon dioxide  (cytosol)
   Genes: HMPREF9552_RS08780 and HMPREF9552_RS08760

46. 5-methyl-3-oxo-hexanoyl-ACPNADP+ oxidoreductase (3OAR5M6), EC 1.1.1.100
   5-methyl-3-oxo-hexanoyl-ACP + proton + Nicotinamide adenine dinucleotide phosphate - reduced ⇌ 5-methyl-3-hydroxy-hexanoyl-ACP + Nicotinamide adenine dinucleotide phosphate  (cytosol)
   Genes: HMPREF9552_RS08770 or HMPREF9552_RS20345

47. 5-methyl-3-hydroxy-hexanoyl-ACP hydro-lyase (3HAD5M6), EC 4.2.1.59
   5-methyl-3-hydroxy-hexanoyl-ACP → 5-methyl-trans-hex-2-enoyl-ACP + Water  (cytosol)

48. 5-methyl-trans-hex-2-enoyl-ACPNAD+ oxidoreductase (A-specific) (EAR5M6x), EC 1.3.1.9
   5-methyl-trans-hex-2-enoyl-ACP + proton + Nicotinamide adenine dinucleotide - reduced → 5-methyl-hexanoyl-ACP + Nicotinamide adenine dinucleotide  (cytosol)
   Genes: HMPREF9552_RS18050

49. 5-methyl-hexanoyl-ACPmalonyl-[acyl-carrier-protein] C-acyltransferase (decarboxylating) (3OAS5M6), EC 2.3.1.41
   5-methyl-hexanoyl-ACP + proton + Malonyl-[acyl-carrier protein] → 7-methyl-3-oxo-octanoyl-ACP + acyl carrier protein + Carbon dioxide  (cytosol)
   Genes: HMPREF9552_RS08760 and HMPREF9552_RS08780

50. 7-methyl-3-oxo-octanoyl-ACPNADP+ oxidoreductase (3OAR7M8), EC 1.1.1.100
   7-methyl-3-oxo-octanoyl-ACP + proton + Nicotinamide adenine dinucleotide phosphate - reduced ⇌ 7-methyl-3-hydroxy-octanoyl-ACP + Nicotinamide adenine dinucleotide phosphate  (cytosol)
   Genes: HMPREF9552_RS08770 or HMPREF9552_RS20345

51. 7-methyl-3-hydroxy-octanoyl-ACP hydro-lyase (3HAD7M8), EC 4.2.1.59
   7-methyl-3-hydroxy-octanoyl-ACP → 7-methyl-trans-oct-2-enoyl-ACP + Water  (cytosol)

52. 7-methyl-trans-oct-2-enoyl-ACPNAD+ oxidoreductase (A-specific) (EAR7M8x), EC 1.3.1.9
   7-methyl-trans-oct-2-enoyl-ACP + proton + Nicotinamide adenine dinucleotide - reduced → 7-methyl-octanoyl-ACP + Nicotinamide adenine dinucleotide  (cytosol)
   Genes: HMPREF9552_RS18050

53. 7-methyl-octanoyl-ACPmalonyl-[acyl-carrier-protein] C-acyltransferase (decarboxylating) (3OAS7M8), EC 2.3.1.41
   7-methyl-octanoyl-ACP + proton + Malonyl-[acyl-carrier protein] → 9-methyl-3-oxo-decanoyl-ACP + acyl carrier protein + Carbon dioxide  (cytosol)
   Genes: HMPREF9552_RS08760 and HMPREF9552_RS08780

54. 9-methyl-3-oxo-decanoyl-ACPNADP+ oxidoreductase (3OAR9M10), EC 1.1.1.100
   9-methyl-3-oxo-decanoyl-ACP + proton + Nicotinamide adenine dinucleotide phosphate - reduced ⇌ 9-methyl-3-hydroxy-decanoyl-ACP + Nicotinamide adenine dinucleotide phosphate  (cytosol)
   Genes: HMPREF9552_RS20345 or HMPREF9552_RS08770

55. 9-methyl-3-hydroxy-decanoyl-ACP hydro-lyase (3HAD9M10), EC 4.2.1.59
   9-methyl-3-hydroxy-decanoyl-ACP → 9-methyl-trans-dec-2-enoyl-ACP + Water  (cytosol)

56. 9-methyl-trans-dec-2-enoyl-ACPNAD+ oxidoreductase (A-specific) (EAR9M10x), EC 1.3.1.9
   9-methyl-trans-dec-2-enoyl-ACP + proton + Nicotinamide adenine dinucleotide - reduced → 9-methyl-decanoyl-ACP + Nicotinamide adenine dinucleotide  (cytosol)
   Genes: HMPREF9552_RS18050

57. 9-methyl-decanoyl-ACPmalonyl-[acyl-carrier-protein] C-acyltransferase (decarboxylating) (3OAS9M10), EC 2.3.1.41
   9-methyl-decanoyl-ACP + proton + Malonyl-[acyl-carrier protein] → 11-methyl-3-oxo-dodecanoyl-ACP + acyl carrier protein + Carbon dioxide  (cytosol)
   Genes: HMPREF9552_RS08760 and HMPREF9552_RS08780

58. 11-methyl-3-oxo-dodecanoyl-ACPNADP+ oxidoreductase (3OAR11M12), EC 1.1.1.100
   11-methyl-3-oxo-dodecanoyl-ACP + proton + Nicotinamide adenine dinucleotide phosphate - reduced ⇌ 11-methyl-3-hydroxy-dodecanoyl-ACP + Nicotinamide adenine dinucleotide phosphate  (cytosol)
   Genes: HMPREF9552_RS20345 or HMPREF9552_RS08770

59. 11-methyl-3-hydroxy-dodecanoyl-ACP hydro-lyase (3HAD11M12), EC 4.2.1.59
   11-methyl-3-hydroxy-dodecanoyl-ACP → 11-methyl-trans-dodec-2-enoyl-ACP + Water  (cytosol)

60. 11-methyl-trans-dodec-2-enoyl-ACPNAD+ oxidoreductase (A-specific) (EAR11M12x), EC 1.3.1.9
   11-methyl-trans-dodec-2-enoyl-ACP + proton + Nicotinamide adenine dinucleotide - reduced → 11-methyl-dodecanoyl-ACP + Nicotinamide adenine dinucleotide  (cytosol)
   Genes: HMPREF9552_RS18050

61. 4-methyl-3-oxo-hexanoyl-ACPmalonyl-[acyl-carrier-protein] C-acyltransferase (decarboxylating) (3OAS4M3O6), EC 2.3.1.41
   2-methylbutanoyl-ACP,2-methylbutyryl-ACP + proton + Malonyl-[acyl-carrier protein] → 4-methyl-3-oxo-hexanoyl-ACP + acyl carrier protein + Carbon dioxide  (cytosol)
   Genes: HMPREF9552_RS08780 and HMPREF9552_RS08760

62. 4-methyl-3-oxo-hexanoyl-ACPNADP+ oxidoreductase (3OAR4M6), EC 1.1.1.100
   4-methyl-3-oxo-hexanoyl-ACP + proton + Nicotinamide adenine dinucleotide phosphate - reduced ⇌ 4-methyl-3-hydroxy-hexanoyl-ACP + Nicotinamide adenine dinucleotide phosphate  (cytosol)
   Genes: HMPREF9552_RS08770 or HMPREF9552_RS20345

63. 4-methyl-3-hydroxy-hexanoyl-ACP hydro-lyase (3HAD4M6), EC 4.2.1.59
   4-methyl-3-hydroxy-hexanoyl-ACP → 4-methyl-trans-hex-2-enoyl-ACP + Water  (cytosol)

64. 4-methyl-trans-hex-2-enoyl-ACPNAD+ oxidoreductase (A-specific) (EAR4M6x), EC 1.3.1.9
   4-methyl-trans-hex-2-enoyl-ACP + proton + Nicotinamide adenine dinucleotide - reduced → 4-methyl-hexanoyl-ACP + Nicotinamide adenine dinucleotide  (cytosol)
   Genes: HMPREF9552_RS18050

65. 4-methyl-hexanoyl-ACPmalonyl-[acyl-carrier-protein] C-acyltransferase (decarboxylating) (3OAS4M6), EC 2.3.1.41
   4-methyl-hexanoyl-ACP + proton + Malonyl-[acyl-carrier protein] → 6-methyl-3-oxo-octanoyl-ACP + acyl carrier protein + Carbon dioxide  (cytosol)
   Genes: HMPREF9552_RS08760 and HMPREF9552_RS08780

66. 6-methyl-3-oxo-octanoyl-ACPNADP+ oxidoreductase (3OAR6M8), EC 1.1.1.100
   6-methyl-3-oxo-octanoyl-ACP + proton + Nicotinamide adenine dinucleotide phosphate - reduced ⇌ 6-methyl-3-hydroxy-octanoyl-ACP + Nicotinamide adenine dinucleotide phosphate  (cytosol)
   Genes: HMPREF9552_RS08770 or HMPREF9552_RS20345

67. 6-methyl-3-hydroxy-octanoyl-ACP hydro-lyase (3HAD6M8), EC 4.2.1.59
   6-methyl-3-hydroxy-octanoyl-ACP → 6-methyl-trans-oct-2-enoyl-ACP + Water  (cytosol)

68. 6-methyl-trans-oct-2-enoyl-ACPNAD+ oxidoreductase (A-specific) (EAR6M8x), EC 1.3.1.9
   6-methyl-trans-oct-2-enoyl-ACP + proton + Nicotinamide adenine dinucleotide - reduced → 6-methyl-octanoyl-ACP + Nicotinamide adenine dinucleotide  (cytosol)
   Genes: HMPREF9552_RS18050

69. 6-methyl-octanoyl-ACPmalonyl-[acyl-carrier-protein] C-acyltransferase (decarboxylating) (3OAS6M8), EC 2.3.1.41
   6-methyl-octanoyl-ACP + proton + Malonyl-[acyl-carrier protein] → 8-methyl-3-oxo-decanoyl-ACP + acyl carrier protein + Carbon dioxide  (cytosol)
   Genes: HMPREF9552_RS08780 and HMPREF9552_RS08760

70. 8-methyl-3-oxo-decanoyl-ACPNADP+ oxidoreductase (3OAR8M10), EC 1.1.1.100
   8-methyl-3-oxo-decanoyl-ACP + proton + Nicotinamide adenine dinucleotide phosphate - reduced ⇌ 8-methyl-3-hydroxy-decanoyl-ACP + Nicotinamide adenine dinucleotide phosphate  (cytosol)
   Genes: HMPREF9552_RS20345 or HMPREF9552_RS08770

71. 8-methyl-3-hydroxy-decanoyl-ACP hydro-lyase (3HAD8M10), EC 4.2.1.59
   8-methyl-3-hydroxy-decanoyl-ACP → 8-methyl-trans-dec-2-enoyl-ACP + Water  (cytosol)

72. 8-methyl-trans-dec-2-enoyl-ACPNAD+ oxidoreductase (A-specific) (EAR8M10x), EC 1.3.1.9
   8-methyl-trans-dec-2-enoyl-ACP + proton + Nicotinamide adenine dinucleotide - reduced → 8-methyl-decanoyl-ACP + Nicotinamide adenine dinucleotide  (cytosol)
   Genes: HMPREF9552_RS18050

73. 8-methyl-decanoyl-ACPmalonyl-[acyl-carrier-protein] C-acyltransferase (decarboxylating) (3OAS8M10), EC 2.3.1.41
   8-methyl-decanoyl-ACP + proton + Malonyl-[acyl-carrier protein] → 10-methyl-3-oxo-dodecanoyl-ACP + acyl carrier protein + Carbon dioxide  (cytosol)
   Genes: HMPREF9552_RS08780 and HMPREF9552_RS08760

74. 10-methyl-3-oxo-dodecanoyl-ACPNADP+ oxidoreductase (3OAR10M12), EC 1.1.1.100
   10-methyl-3-oxo-dodecanoyl-ACP + proton + Nicotinamide adenine dinucleotide phosphate - reduced ⇌ 10-methyl-3-hydroxy-dodecanoyl-ACP + Nicotinamide adenine dinucleotide phosphate  (cytosol)
   Genes: HMPREF9552_RS20345 or HMPREF9552_RS08770

75. 10-methyl-3-hydroxy-dodecanoyl-ACP hydro-lyase (3HAD10M12), EC 4.2.1.59
   10-methyl-3-hydroxy-dodecanoyl-ACP → 10-methyl-trans-dodec-2-enoyl-ACP + Water  (cytosol)

76. 10-methyl-trans-dodec-2-enoyl-ACPNAD+ oxidoreductase (A-specific) (EAR10M12x), EC 1.3.1.9
   10-methyl-trans-dodec-2-enoyl-ACP + proton + Nicotinamide adenine dinucleotide - reduced → 10-methyl-dodecanoyl-ACP + Nicotinamide adenine dinucleotide  (cytosol)
   Genes: HMPREF9552_RS18050

77. 4-methyl-pentanoyl-ACPmalonyl-[acyl-carrier-protein] C-acyltransferase (decarboxylating) (3OAS4M5), EC 2.3.1.41
   4-methyl-pentanoyl-ACP + proton + Malonyl-[acyl-carrier protein] → 6-methyl-3-oxo-heptanoyl-ACP + acyl carrier protein + Carbon dioxide  (cytosol)
   Genes: HMPREF9552_RS08780 and HMPREF9552_RS08760

78. 6-methyl-3-oxo-heptanoyl-ACPNADP+ oxidoreductase (3OAR6M7), EC 1.1.1.100
   6-methyl-3-oxo-heptanoyl-ACP + proton + Nicotinamide adenine dinucleotide phosphate - reduced ⇌ 6-methyl-3-hydroxy-heptanoyl-ACP + Nicotinamide adenine dinucleotide phosphate  (cytosol)
   Genes: HMPREF9552_RS20345 or HMPREF9552_RS08770

79. 3-oxoacyl-[acyl-carrier-protein] synthase (n-C6:0) (3OAS60), EC 2.3.1.41
   Butyryl-ACP (n-C4:0ACP) + proton + Malonyl-[acyl-carrier protein] → 3-Oxohexanoyl-[acyl-carrier protein] + acyl carrier protein + Carbon dioxide  (cytosol)
   Genes: (HMPREF9552_RS08760 and HMPREF9552_RS08780) or HMPREF9552_RS19345

80. 3-oxoacyl-[acyl-carrier-protein] reductase (n-C6:0) (3OAR60), EC 1.1.1.100
   3-Oxohexanoyl-[acyl-carrier protein] + proton + Nicotinamide adenine dinucleotide phosphate - reduced ⇌ (R)-3-Hydroxyhexanoyl-[acyl-carrier protein] + Nicotinamide adenine dinucleotide phosphate  (cytosol)
   Genes: HMPREF9552_RS20345 or HMPREF9552_RS08770

81. 3-hydroxyacyl-[acyl-carrier-protein] dehydratase (n-C6:0) (3HAD60), EC 4.2.1.59
   (R)-3-Hydroxyhexanoyl-[acyl-carrier protein] → Water + trans-Hex-2-enoyl-[acyl-carrier protein]  (cytosol)

82. enoyl-[acyl-carrier-protein] reductase (NADH) (n-C6:0) (EAR60x), EC 1.3.1.9
   proton + Nicotinamide adenine dinucleotide - reduced + trans-Hex-2-enoyl-[acyl-carrier protein] → Hexanoyl-ACP (n-C6:0ACP) + Nicotinamide adenine dinucleotide  (cytosol)
   Genes: HMPREF9552_RS18050

83. 3-oxoacyl-[acyl-carrier-protein] synthase (n-C8:0) (3OAS80), EC 2.3.1.41
   proton + Hexanoyl-ACP (n-C6:0ACP) + Malonyl-[acyl-carrier protein] → 3-Oxooctanoyl-[acyl-carrier protein] + acyl carrier protein + Carbon dioxide  (cytosol)
   Genes: (HMPREF9552_RS08760 and HMPREF9552_RS08780) or HMPREF9552_RS19345

84. 3-oxoacyl-[acyl-carrier-protein] reductase (n-C8:0) (3OAR80), EC 1.1.1.100
   3-Oxooctanoyl-[acyl-carrier protein] + proton + Nicotinamide adenine dinucleotide phosphate - reduced ⇌ (R)-3-Hydroxyoctanoyl-[acyl-carrier protein] + Nicotinamide adenine dinucleotide phosphate  (cytosol)
   Genes: HMPREF9552_RS08770 or HMPREF9552_RS20345

85. 3-hydroxyacyl-[acyl-carrier-protein] dehydratase (n-C8:0) (3HAD80), EC 4.2.1.59
   (R)-3-Hydroxyoctanoyl-[acyl-carrier protein] → Water + trans-Oct-2-enoyl-[acyl-carrier protein]  (cytosol)

86. enoyl-[acyl-carrier-protein] reductase (NADH) (n-C8:0) (EAR80x), EC 1.3.1.9
   proton + Nicotinamide adenine dinucleotide - reduced + trans-Oct-2-enoyl-[acyl-carrier protein] → Nicotinamide adenine dinucleotide + Octanoyl-ACP (n-C8:0ACP)  (cytosol)
   Genes: HMPREF9552_RS18050

87. 6-methyl-heptanoyl-ACPmalonyl-[acyl-carrier-protein] C-acyltransferase (decarboxylating) (3OAS6M7), EC 2.3.1.41
   6-methyl-heptanoyl-ACP + proton + Malonyl-[acyl-carrier protein] → 8-methyl-3-oxo-nonanoyl-ACP + acyl carrier protein + Carbon dioxide  (cytosol)
   Genes: HMPREF9552_RS08760 and HMPREF9552_RS08780

88. 8-methyl-3-oxo-nonanoyl-ACPNADP+ oxidoreductase (3OAR8M9), EC 1.1.1.100
   8-methyl-3-oxo-nonanoyl-ACP + proton + Nicotinamide adenine dinucleotide phosphate - reduced ⇌ 8-methyl-3-hydroxy-nonanoyl-ACP + Nicotinamide adenine dinucleotide phosphate  (cytosol)
   Genes: HMPREF9552_RS08770 or HMPREF9552_RS20345

89. 8-methyl-nonanoyl-ACPmalonyl-[acyl-carrier-protein] C-acyltransferase (decarboxylating) (3OAS8M9), EC 2.3.1.41
   8-methyl-nonanoyl-ACP + proton + Malonyl-[acyl-carrier protein] → 10-methyl-3-oxo-undecanoyl-ACP + acyl carrier protein + Carbon dioxide  (cytosol)
   Genes: HMPREF9552_RS08780 and HMPREF9552_RS08760

90. 10-methyl-3-oxo-undecanoyl-ACPNADP+ oxidoreductase (3OAR10M11), EC 1.1.1.100
   10-methyl-3-oxo-undecanoyl-ACP + proton + Nicotinamide adenine dinucleotide phosphate - reduced ⇌ 10-methyl-3-hydroxy-undecanoyl-ACP + Nicotinamide adenine dinucleotide phosphate  (cytosol)
   Genes: HMPREF9552_RS08770 or HMPREF9552_RS20345

91. beta-ketoacyl-ACP synthase (KAS14), EC 2.3.1.41
   Acetyl-ACP + proton + Malonyl-[acyl-carrier protein] → acyl carrier protein + Acetoacetyl-ACP + Carbon dioxide  (cytosol)
   Genes: (HMPREF9552_RS08780 and HMPREF9552_RS08760) or HMPREF9552_RS19345

92. 3-oxoacyl-[acyl-carrier-protein] reductase (n-C4:0) (3OAR40), EC 1.1.1.100
   Acetoacetyl-ACP + proton + Nicotinamide adenine dinucleotide phosphate - reduced ⇌ (3R)-3-Hydroxyacyl-[acyl-carrier protein] + Nicotinamide adenine dinucleotide phosphate  (cytosol)
   Genes: HMPREF9552_RS08770 or HMPREF9552_RS20345

93. 3-hydroxyacyl-[acyl-carrier-protein] dehydratase (n-C4:0) (3HAD40), EC 4.2.1.59
   (3R)-3-Hydroxyacyl-[acyl-carrier protein] → But-2-enoyl-[acyl-carrier protein] + Water  (cytosol)

94. enoyl-[acyl-carrier-protein] reductase (NADH) (n-C4:0) (EAR40x), EC 1.3.1.9
   But-2-enoyl-[acyl-carrier protein] + proton + Nicotinamide adenine dinucleotide - reduced → Butyryl-ACP (n-C4:0ACP) + Nicotinamide adenine dinucleotide  (cytosol)
   Genes: HMPREF9552_RS18050

95. 12-methyl-trans-tridec-2-enoyl-ACPNAD+ oxidoreductase (A-specific) (EAR12M13x), EC 1.3.1.9
   12-methyl-trans-tridec-2-enoyl-ACP + proton + Nicotinamide adenine dinucleotide - reduced → 12-methyl-tridecanoyl-ACP + Nicotinamide adenine dinucleotide  (cytosol)
   Genes: HMPREF9552_RS18050

96. 14-methyl-trans-pentadec-2-enoyl-ACPNAD+ oxidoreductase (A-specific) (EAR14M15x), EC 1.3.1.9
   14-methyl-trans-pentadec-2-enoyl-ACP + proton + Nicotinamide adenine dinucleotide - reduced → 14-methyl-pentadecanoyl-ACP + Nicotinamide adenine dinucleotide  (cytosol)
   Genes: HMPREF9552_RS18050

97. 4-methyl-trans-pent-2-enoyl-ACPNAD+ oxidoreductase (A-specific) (EAR4M5x), EC 1.3.1.9
   4-methyl-trans-pent-2-enoyl-ACP + proton + Nicotinamide adenine dinucleotide - reduced → 4-methyl-pentanoyl-ACP + Nicotinamide adenine dinucleotide  (cytosol)
   Genes: HMPREF9552_RS18050

98. 6-methyl-trans-hept-2-enoyl-ACPNAD+ oxidoreductase (A-specific) (EAR6M7x), EC 1.3.1.9
   6-methyl-trans-hept-2-enoyl-ACP + proton + Nicotinamide adenine dinucleotide - reduced → 6-methyl-heptanoyl-ACP + Nicotinamide adenine dinucleotide  (cytosol)
   Genes: HMPREF9552_RS18050

99. 8-methyl-trans-non-2-enoyl-ACPNAD+ oxidoreductase (A-specific) (EAR8M9x), EC 1.3.1.9
   8-methyl-trans-non-2-enoyl-ACP + proton + Nicotinamide adenine dinucleotide - reduced → 8-methyl-nonanoyl-ACP + Nicotinamide adenine dinucleotide  (cytosol)
   Genes: HMPREF9552_RS18050

100. 3-hydroxyacyl-CoA dehydratase (3-hydroxyisobutyryl-CoA) (ECOAH12), EC 4.2.1.17
   2-Methylprop-2-enoyl-CoA + Water → (S)-3-Hydroxyisobutyryl-CoA  (cytosol)
   Genes: HMPREF9552_RS04765 or HMPREF9552_RS19260

101. 2-Methylprop-2-enoyl-CoA (2-Methylbut-2-enoyl-CoA) (ECOAH9), EC 4.2.1.17
   2-methylcrotonoyl-CoA(4-) + Water ⇌ (2S,3S)-3-hydroxy-2-methylbutanoyl-CoA(4-)  (cytosol)
   Genes: HMPREF9552_RS19260 or HMPREF9552_RS04765

102. 3-hydroxyacyl-CoA dehydrogenase (2-Methylacetoacetyl-CoA) (HACD9), EC 1.1.1.35
   (2S,3S)-3-hydroxy-2-methylbutanoyl-CoA(4-) + Nicotinamide adenine dinucleotide ⇌ 2-methylacetoacetyl-CoA(4-) + proton + Nicotinamide adenine dinucleotide - reduced  (cytosol)
   Genes: (unknown gene and (HMPREF9552_RS19260 or HMPREF9552_RS04765)) or (HMPREF9552_RS04765 or HMPREF9552_RS19260)

103. Fatty-Acid- Coenzyme A Ligase (Tetradecanoate) (FACOAL140i), EC 6.2.1.3
   ATP + Coenzyme A + tetradecanoate (n-C14:0) → AMP + Diphosphate + Tetradecanoyl-CoA (n-C14:0CoA)  (cytosol)
   Genes: WP_001295492.1 or HMPREF9552_RS0126035

104. C160 Fatty Acid Activation (FACOAL160i), EC 6.2.1.3
   ATP + Coenzyme A + Hexadecanoate (n-C16:0) → AMP + Palmitoyl-CoA (n-C16:0CoA) + Diphosphate  (cytosol)
   Genes: WP_001295492.1 or HMPREF9552_RS0126035

105. Fatty-Acid- Coenzyme A Ligase (Hexadecenoate) (FACOAL161)
   ATP + Coenzyme A + Hexadecenoate (n-C16:1) ⇌ AMP + Hexadecenoyl-CoA (n-C16:1CoA) + Diphosphate  (cytosol)
   Genes: WP_001295492.1 or HMPREF9552_RS0126035

106. C180 Fatty Acid Activation (FACOAL180i), EC 6.2.1.3
   ATP + Coenzyme A + octadecanoate (n-C18:0) → AMP + Diphosphate + Stearoyl-CoA (n-C18:0CoA)  (cytosol)
   Genes: HMPREF9552_RS0126035 or WP_001295492.1

107. C181 Fatty Acid Activation (FACOAL181i), EC 6.2.1.3
   ATP + Coenzyme A + octadecenoate (n-C18:1) → AMP + Octadecenoyl-CoA (n-C18:1CoA) + Diphosphate  (cytosol)
   Genes: WP_001295492.1 or HMPREF9552_RS0126035

108. fatty-acid--CoA ligase (ANTEISO15) (FACOALAI15), EC 6.2.1.3
   ATP + Coenzyme A + Fatty acid (Anteiso-C15:0) ⇌ fa4coa,Anteiso-C15:0 CoA Anteisopentadecanoyl-CoA + AMP + Diphosphate  (cytosol)
   Genes: HMPREF9552_RS0126035 or WP_001295492.1

109. fatty-acid--CoA ligase (ANTEISO17) (FACOALAI17), EC 6.2.1.3
   ATP + Coenzyme A + Fatty acid (Anteiso-C17:0) ⇌ fa12coa,Anteiso-C17:0 CoA Anteisoheptadecanoyl-CoA + AMP + Diphosphate  (cytosol)
   Genes: WP_001295492.1 or HMPREF9552_RS0126035

110. fatty-acid--CoA ligase (ISO14) (FACOALI14), EC 6.2.1.3
   ATP + Coenzyme A + Fatty acid (Iso-C14:0) ⇌ AMP + fa1coa,Iso-C14:0 CoA Isotetradecanoyl-CoA + Diphosphate  (cytosol)
   Genes: WP_001295492.1 or HMPREF9552_RS0126035

111. fatty-acid--CoA ligase (ISO15) (FACOALI15), EC 6.2.1.3
   ATP + Coenzyme A + Fatty acid (Iso-C15:0) ⇌ AMP + fa3coa,Iso-C15:0 CoA Isopentadecanoyl-CoA + Diphosphate  (cytosol)
   Genes: WP_001295492.1 or HMPREF9552_RS0126035

112. fatty-acid--CoA ligase (ISO16) (FACOALI16), EC 6.2.1.3
   ATP + Coenzyme A + Fatty acid (iso-C16:0) ⇌ AMP + fa6coa,Iso-C16:0 CoA Isohexadecanoyl-CoA + Diphosphate  (cytosol)
   Genes: WP_001295492.1 or HMPREF9552_RS0126035

113. fatty-acid--CoA ligase (ISO17) (FACOALI17), EC 6.2.1.3
   ATP + Coenzyme A + Fatty acid (Iso-C17:0) ⇌ AMP + fa11coa, Iso-C17:0 CoA Isoheptadecanoyl-CoA + Diphosphate  (cytosol)
   Genes: HMPREF9552_RS0126035 or WP_001295492.1

114. 3-hydroxyacyl-CoA dehydrogenase (acetoacetyl-CoA) (HACD1), EC 1.1.1.35
   Acetoacetyl-CoA + proton + Nicotinamide adenine dinucleotide - reduced ⇌ (S)-3-hydroxybutanoyl-CoA(4-) + Nicotinamide adenine dinucleotide  (cytosol)
   Genes: ((HMPREF9552_RS19260 or HMPREF9552_RS04765) and unknown gene) or (HMPREF9552_RS04765 or HMPREF9552_RS19260)

115. 3-hydroxyacyl-CoA dehydratase (3-hydroxybutanoyl-CoA) (ECOAH1), EC 4.2.1.17
   (S)-3-hydroxybutanoyl-CoA(4-) ⇌ crotonoyl-CoA(4-) + Water  (cytosol)
   Genes: HMPREF9552_RS19260 or HMPREF9552_RS04765

116. 3-hydroxyacyl-CoA dehydrogenase (3-oxohexanoyl-CoA) (HACD2), EC 1.1.1.35
   3-Oxohexanoyl-CoA + proton + Nicotinamide adenine dinucleotide - reduced ⇌ (S)-3-Hydroxyhexanoyl-CoA + Nicotinamide adenine dinucleotide  (cytosol)
   Genes: (unknown gene and (HMPREF9552_RS04765 or HMPREF9552_RS19260)) or (HMPREF9552_RS04765 or HMPREF9552_RS19260)

117. 3-hydroxyacyl-CoA dehydrogenase (3-oxooctanoyl-CoA) (HACD3), EC 1.1.1.35
   3-Oxooctanoyl-CoA + proton + Nicotinamide adenine dinucleotide - reduced ⇌ (S)-3-Hydroxyoctanoyl-CoA + Nicotinamide adenine dinucleotide  (cytosol)
   Genes: ((HMPREF9552_RS19260 or HMPREF9552_RS04765) and unknown gene) or (HMPREF9552_RS19260 or HMPREF9552_RS04765)

118. 3-hydroxyacyl-CoA dehydratase (3-hydroxyoctanoyl-CoA) (ECOAH3), EC 4.2.1.17
   (S)-3-Hydroxyoctanoyl-CoA ⇌ Water + trans-Oct-2-enoyl-CoA  (cytosol)
   Genes: HMPREF9552_RS19260 or HMPREF9552_RS04765

119. 3-hydroxyacyl-CoA dehydrogenase (3-oxodecanoyl-CoA) (HACD4), EC 1.1.1.35
   3-Oxodecanoyl-CoA + proton + Nicotinamide adenine dinucleotide - reduced ⇌ (S)-3-Hydroxydecanoyl-CoA + Nicotinamide adenine dinucleotide  (cytosol)
   Genes: ((HMPREF9552_RS19260 or HMPREF9552_RS04765) and unknown gene) or (HMPREF9552_RS19260 or HMPREF9552_RS04765)

120. 3-hydroxyacyl-CoA dehydratase (3-hydroxydecanoyl-CoA) (ECOAH4), EC 4.2.1.17
   (S)-3-Hydroxydecanoyl-CoA ⇌ trans-Dec-2-enoyl-CoA + Water  (cytosol)
   Genes: HMPREF9552_RS04765 or HMPREF9552_RS19260

121. 3-hydroxyacyl-CoA dehydrogenase (3-oxododecanoyl-CoA) (HACD5), EC 1.1.1.35
   3-Oxododecanoyl-CoA + proton + Nicotinamide adenine dinucleotide - reduced ⇌ (S)-3-Hydroxydodecanoyl-CoA + Nicotinamide adenine dinucleotide  (cytosol)
   Genes: (unknown gene and (HMPREF9552_RS04765 or HMPREF9552_RS19260)) or (HMPREF9552_RS04765 or HMPREF9552_RS19260)

122. 3-hydroxyacyl-CoA dehydratase (3-hydroxydodecanoyl-CoA) (ECOAH5), EC 4.2.1.17
   (S)-3-Hydroxydodecanoyl-CoA ⇌ trans-Dodec-2-enoyl-CoA + Water  (cytosol)
   Genes: HMPREF9552_RS19260 or HMPREF9552_RS04765

123. 3-hydroxyacyl-CoA dehydrogenase (3-oxotetradecanoyl-CoA) (HACD6), EC 1.1.1.35
   3-Oxotetradecanoyl-CoA + proton + Nicotinamide adenine dinucleotide - reduced ⇌ (S)-3-Hydroxytetradecanoyl-CoA + Nicotinamide adenine dinucleotide  (cytosol)
   Genes: (unknown gene and (HMPREF9552_RS19260 or HMPREF9552_RS04765)) or (HMPREF9552_RS19260 or HMPREF9552_RS04765)

124. 3-hydroxyacyl-CoA dehydratase (3-hydroxytetradecanoyl-CoA) (ECOAH6), EC 4.2.1.17
   (S)-3-Hydroxytetradecanoyl-CoA ⇌ Water + trans-Tetradec-2-enoyl-CoA  (cytosol)
   Genes: HMPREF9552_RS19260 or HMPREF9552_RS04765

125. 3-hydroxyacyl-CoA dehydrogenase (3-oxohexadecanoyl-CoA) (HACD7), EC 1.1.1.35
   3-oxopalmitoyl-CoA(4-) + proton + Nicotinamide adenine dinucleotide - reduced ⇌ (S)-3-Hydroxyhexadecanoyl-CoA + Nicotinamide adenine dinucleotide  (cytosol)
   Genes: (unknown gene and (HMPREF9552_RS19260 or HMPREF9552_RS04765)) or (HMPREF9552_RS04765 or HMPREF9552_RS19260)

126. 3-hydroxyacyl-CoA dehydratase (3-hydroxyhexadecanoyl-CoA) (ECOAH7), EC 4.2.1.17
   (S)-3-Hydroxyhexadecanoyl-CoA ⇌ Water + trans-Hexadec-2-enoyl-CoA  (cytosol)
   Genes: HMPREF9552_RS19260 or HMPREF9552_RS04765

127. 3-hydroxyadipyl-CoA dehydrogenase (NADH) (HADPCOADH3), EC 1.1.1.35
   (3S)-3-Hydroxyadipyl-CoA + Nicotinamide adenine dinucleotide → proton + Nicotinamide adenine dinucleotide - reduced + 3-Oxoadipyl-CoA  (cytosol)
   Genes: (unknown gene and (HMPREF9552_RS19260 or HMPREF9552_RS04765)) or (HMPREF9552_RS19260 or HMPREF9552_RS04765)

128. Palmitoyl Coenzyme A Hydrolase (RE0578C)
   docosanoylcoa + Water ⇌ Coenzyme A + Behenic acid + proton  (cytosol)
   Genes: WP_000419039.1 or WP_000425460.1 or HMPREF9552_RS05505 or HMPREF9552_RS16255

129. Palmitoyl Coenzyme A Hydrolase (RE0579C), EC 3.1.2.2
   Water + tetracosanoyl-CoA (n-C24:0CoA) ⇌ Coenzyme A + proton + lignocerate  (cytosol)
   Genes: HMPREF9552_RS16255 or HMPREF9552_RS05505 or WP_000419039.1 or WP_000425460.1

130. RE3237 (RE3237C)
   Water + nervonyl coenzyme A ⇌ Coenzyme A + proton + nervonate  (cytosol)
   Genes: HMPREF9552_RS16255 or HMPREF9552_RS05505 or WP_000425460.1 or WP_000419039.1

131. RE3238 (RE3238C)
   11-cis-eicosenoyl-CoA + Water ⇌ Eicosenoic acid + Coenzyme A + proton  (cytosol)
   Genes: HMPREF9552_RS05505 or WP_000425460.1 or WP_000419039.1 or HMPREF9552_RS16255

132. RE3239 (RE3239C)
   cis-13-docosenoyl-CoA + Water ⇌ Coenzyme A + docosenoic acid (C22:1) + proton  (cytosol)
   Genes: HMPREF9552_RS16255 or HMPREF9552_RS05505 or WP_000425460.1 or WP_000419039.1